One subsystem of iPN730_A (itsamit/Lachancea-kluyveri), a genome-scale metabolic model of an organism or community that the file does not name: 49 reactions and 49 genes.
The model file names no subsystems; reactions are grouped by the subsystem or pathway that their identifiers have in BiGG, VMH, KEGG or MetaCyc, so a group may be only a fragment of its pathway.

1. episterol reversible transport
   Episterol [extra_organism] <=> Episterol [cytosol]
   Genes: G_PCCGCIGL_04722

2. N N bisformyl dityrosine transport extracellular
   N N bisformyl dityrosine [cytosol] <=> N N bisformyl dityrosine [extra_organism]
   Genes: G_PCCGCIGL_07263

3. glycero 3 phosphocholine transport extracellular to cytosol
   Glycerophosphocholine [extra_organism] <=> Glycerophosphocholine [cytosol]
   Genes: G_PCCGCIGL_05928

4. H2O transport via diffusion
   H2O [extra_organism] <=> H2O [cytosol]
   Genes: G_PCCGCIGL_07376

5. ergosterol reversible transport
   Ergosterol [extra_organism] <=> Ergosterol [cytosol]
   Genes: G_PCCGCIGL_04722

6. glutathione transport
   GSH [extra_organism] => GSH [cytosol]
   Genes: G_PCCGCIGL_00591

7. allantoate irreversible uniport
   Allantoate [extra_organism] => Allantoate [cytosol]
   Genes: G_PCCGCIGL_06496

8. sulfate irreversible uniport
   Sulfate [extra_organism] => Sulfate [cytosol]
   Genes: G_PCCGCIGL_04643 or G_PCCGCIGL_07720 or G_PCCGCIGL_07720

9. sulfite transport efflux cytosol to extracellular
   Sulfite [cytosol] <=> Sulfite [extra_organism]
   Genes: G_PCCGCIGL_07264

10. lanosterol reversible transport
   Lanosterol [extra_organism] <=> Lanosterol [cytosol]
   Genes: G_PCCGCIGL_04722

11. glucose transport uniport
   D_Glucose [extra_organism] => D_Glucose [cytosol]
   Genes: G_PCCGCIGL_01508 or G_PCCGCIGL_06628 or G_PCCGCIGL_05947 or G_PCCGCIGL_05947 or G_PCCGCIGL_01555 or G_PCCGCIGL_05944 or G_PCCGCIGL_06692

12. zymosterol reversible transport
   Zymosterol [extra_organism] <=> Zymosterol [cytosol]
   Genes: G_PCCGCIGL_04722

13. iron II transport
   Fe2 plus [extra_organism] <=> Fe2 plus [cytosol]
   Genes: G_PCCGCIGL_00725

14. glycero 3 phospho 1 inositol transport extracellular to cytosol
   sn glycero 3 Phospho 1 inositol [extra_organism] <=> sn glycero 3 Phospho 1 inositol [cytosol]
   Genes: G_PCCGCIGL_05928

15. ammonia reversible transport
   Ammonia [extra_organism] <=> NH4 plus [cytosol]
   Genes: G_PCCGCIGL_04265 or G_PCCGCIGL_04662

16. ammonia transport efflux cytosol to extracellular
   NH4 plus [cytosol] <=> Ammonia [extra_organism]
   Genes: G_PCCGCIGL_05683

17. L carnitine reversible transport
   Carnitine [extra_organism] <=> Carnitine [cytosol]
   Genes: G_PCCGCIGL_01285

18. fecosterol reversible transport
   Fecosterol [extra_organism] <=> Fecosterol [cytosol]
   Genes: G_PCCGCIGL_04722

19. CO2 transporter via diffusion
   CO2 [extra_organism] <=> CO2 [cytosol]

20. o2 transport diffusion
   O2 [extra_organism] <=> O2 [cytosol]

21. Xylose transporter
   Xylose [extra_organism] => Xylose [cytosol]

22. putrescine transport in via proton antiport irreversible
   Putrescine [extra_organism] + H plus [cytosol] => Putrescine [cytosol] + H plus [extra_organism]
   Genes: G_PCCGCIGL_07027 or G_PCCGCIGL_08238

23. Biotin uptake
   BIOT [extra_organism] + H plus [extra_organism] => BIOT [cytosol] + H plus [cytosol]
   Genes: G_PCCGCIGL_06957

24. L glutamine reversible transport via proton symport
   L_Glutamine [extra_organism] + H plus [extra_organism] <=> L_Glutamine [cytosol] + H plus [cytosol]
   Genes: G_PCCGCIGL_06394 or G_PCCGCIGL_02805 or G_PCCGCIGL_01675

25. acetate reversible transport via proton symport
   Acetate [extra_organism] + H plus [extra_organism] <=> Acetate [cytosol] + H plus [cytosol]
   Genes: G_PCCGCIGL_01866

26. L methionine reversible transport via proton symport
   L_Methionine [extra_organism] + H plus [extra_organism] <=> L_Methionine [cytosol] + H plus [cytosol]
   Genes: G_PCCGCIGL_01038 or G_PCCGCIGL_02704 or G_PCCGCIGL_08275 or G_PCCGCIGL_02805 or G_PCCGCIGL_01675

27. L proline reversible transport via proton symport
   L_Proline [extra_organism] + H plus [extra_organism] <=> L_Proline [cytosol] + H plus [cytosol]
   Genes: G_PCCGCIGL_02805 or G_PCCGCIGL_01423

28. sodium proton antiporter HNA is 11
   Na plus [cytosol] + H plus [extra_organism] <=> Na plus [extra_organism] + H plus [cytosol]
   Genes: G_PCCGCIGL_07616

29. glycine reversible transport via proton symport
   Glycine [extra_organism] + H plus [extra_organism] <=> Glycine [cytosol] + H plus [cytosol]
   Genes: G_PCCGCIGL_06394 or G_PCCGCIGL_02805 or G_PCCGCIGL_01423

30. 4 aminobutyrate reversible transport in via proton symport
   GABA [extra_organism] + H plus [extra_organism] <=> GABA [cytosol] + H plus [cytosol]
   Genes: G_PCCGCIGL_01423 or G_PCCGCIGL_06410

31. 8 Amino 7 oxononanoate reversible transport via proton symport
   8 Amino 7 oxononanoate [extra_organism] + H plus [extra_organism] <=> 8 Amino 7 oxononanoate [cytosol] + H plus [cytosol]
   Genes: G_PCCGCIGL_07406

32. L arganine reversible transport via proton symport
   L_Arginine [extra_organism] + H plus [extra_organism] <=> L_Arginine [cytosol] + H plus [cytosol]
   Genes: G_PCCGCIGL_02805 or G_PCCGCIGL_01751

33. orntithine reversible transport in via proton symport
   2,5-Diaminopentanoate [extra_organism] + H plus [extra_organism] <=> 2,5-Diaminopentanoate [cytosol] + H plus [cytosol]
   Genes: G_PCCGCIGL_02805 or G_PCCGCIGL_01751

34. spermine transport via proton antiport irreversible
   Spermine [extra_organism] + H plus [cytosol] => Spermine [cytosol] + H plus [extra_organism]
   Genes: G_PCCGCIGL_07027 or G_PCCGCIGL_04610 or G_PCCGCIGL_04610 or G_PCCGCIGL_08238

35. S adenosyl L methionine transport in via proton symport
   S Adenosyl L methionine [extra_organism] + H plus [extra_organism] => S Adenosyl L methionine [cytosol] + H plus [cytosol]
   Genes: G_PCCGCIGL_02773

36. L cysteine reversible transport via proton symport
   L_Cysteine [extra_organism] + H plus [extra_organism] <=> L_Cysteine [cytosol] + H plus [cytosol]
   Genes: G_PCCGCIGL_02704 or G_PCCGCIGL_02701 or G_PCCGCIGL_02805

37. spermidine transport in via proton antiport
   Spermidine [extra_organism] + H plus [cytosol] => Spermidine [cytosol] + H plus [extra_organism]
   Genes: G_PCCGCIGL_07027 or G_PCCGCIGL_08238

38. maltose transport in via proton symport
   Maltose [extra_organism] + H plus [extra_organism] => Maltose [cytosol] + H plus [cytosol]
   Genes: G_PCCGCIGL_00344

39. L lysine reversible transport via proton symport
   L_Lysine [extra_organism] + H plus [extra_organism] <=> L_Lysine [cytosol] + H plus [cytosol]
   Genes: G_PCCGCIGL_01753 or G_PCCGCIGL_02805

40. phosphate reversible transport via symport
   Phosphate [extra_organism] + H plus [extra_organism] <=> Phosphate [cytosol] + H plus [cytosol]
   Genes: G_PCCGCIGL_02573 or G_PCCGCIGL_01855 or G_PCCGCIGL_00124 or G_PCCGCIGL_02512

41. guanine reversible transport via proton symport
   Guanine [extra_organism] + H plus [extra_organism] <=> Guanine [cytosol] + H plus [cytosol]
   Genes: G_PCCGCIGL_04968 or G_PCCGCIGL_08193

42. L alanine reversible transport via proton symport
   L_Alanine [extra_organism] + H plus [extra_organism] <=> L_Alanine [cytosol] + H plus [cytosol]
   Genes: G_PCCGCIGL_06394 or G_PCCGCIGL_02805 or G_PCCGCIGL_01423 or G_PCCGCIGL_01675

43. urea reversible transport via proton symport 2 H
   Urea [extra_organism] + 2 H plus [extra_organism] <=> Urea [cytosol] + 2 H plus [cytosol]
   Genes: G_PCCGCIGL_00637

44. D fructose transport in via proton symport
   D_Fructose [extra_organism] + H plus [extra_organism] => D_Fructose [cytosol] + H plus [cytosol]
   Genes: G_PCCGCIGL_05947 or G_PCCGCIGL_05947 or G_PCCGCIGL_01555 or G_PCCGCIGL_05944 or G_PCCGCIGL_06692

45. 5 Aminolevulinate transport in via proton symport
   5_Aminolevulinate [extra_organism] + H plus [extra_organism] => 5_Aminolevulinate [cytosol] + H plus [cytosol]
   Genes: G_PCCGCIGL_06410

46. glycerol transport via symport
   Glycerol [extra_organism] + H plus [extra_organism] => Glycerol [cytosol] + H plus [cytosol]
   Genes: G_PCCGCIGL_00311

47. glycerol transport via channel
   Glycerol [cytosol] <=> Glycerol [extra_organism]
   Genes: G_PCCGCIGL_08266

48. D mannose transport in via proton symport
   D_Mannose [extra_organism] + H plus [extra_organism] => D_Mannose [cytosol] + H plus [cytosol]
   Genes: G_PCCGCIGL_05947 or G_PCCGCIGL_05947 or G_PCCGCIGL_01555 or G_PCCGCIGL_05944 or G_PCCGCIGL_06692

49. adenine transport in via proton symport
   Adenine [extra_organism] + H plus [extra_organism] => Adenine [cytosol] + H plus [cytosol]
   Genes: G_PCCGCIGL_04968 or G_PCCGCIGL_08193

Subsystem: Transport, extracellular